One subsystem of ModelinRefCondition_phpyr_c (bgoli/cbmpy-dev), a genome-scale metabolic model of an organism or community that the file does not name: 19 reactions.
The model file names no subsystems; reactions are grouped by the subsystem or pathway that their identifiers have in BiGG, VMH, KEGG or MetaCyc, so a group may be only a fragment of its pathway.

1. precorrin-6A reductase, EC 1.3.1.54
   H+ + NADPH + Precorrin 6A -> NADP+ + Precorrin 6B  (cytosol)

2. precorrin-6Y C5,15-methyltransferase (decarboxylating), EC 2.1.1.132
   2 S-Adenosyl-L-methionine + Precorrin 6B -> 2 H+ + CO2 + 2 S-Adenosyl-L-homocysteine + Precorrin 8  (cytosol)

3. Hydrogenobyrinate  <=> Hydrogenobyrinate a,c diamide
   2 ATP + H2O + 2 L-Glutamine + Reduced ferredoxin + Hydrogenobyrinate -> 2 ADP + H+ + Diphosphate + 2 L-Glutamate + Oxidized ferredoxin + Hydrogenobyrinate a,c diamide  (cytosol)

4. chlorophyll a synthase, EC 2.5.1.62
   H+ + Chlorophyllide a + Phytyl diphosphate -> Diphosphate + Chlorophyll a  (cytosol)

5. precorrin-2 C20-methyltransferase, EC 2.1.1.130
   S-Adenosyl-L-methionine + dihydrosirohydrochlorin -> H+ + S-Adenosyl-L-homocysteine + Precorrin 3 A  (cytosol)

6. Precorrin 3A + Oxygen <=> Precorrin 3B
   H+ + 0.5 O2 + Precorrin 3 A -> Precorrin 3B  (cytosol)

7. precorrin-3B C17-methyltransferase, EC 2.1.1.131
   S-Adenosyl-L-methionine + Precorrin 3B -> 3 H+ + S-Adenosyl-L-homocysteine + Precorrin 4  (cytosol)

8. precorrin-4 C11-methyltransferase, EC 2.1.1.133
   S-Adenosyl-L-methionine + Precorrin 4 -> H+ + S-Adenosyl-L-homocysteine + Precorrin 5  (cytosol)

9. cob(I)yrinic acid a,c-diamide adenosyltransferase, EC 2.5.1.17
   ATP + H+ + Cob(I)yrinate a,c diamide -> Adenosyl cobyrinate diamide + Inorganic triphosphate  (cytosol)

10. uroporphyrinogen decarboxylase (uroporphyrinogen I), EC 4.1.1.37
   4 H+ + Uroporphyrinogen I -> 4 CO2 + Coproporphyrinogen I  (cytosol)

11. Mg-protoporphyrin IX magnesium-lyase, EC 6.6.1.1
   ATP + H2O + Protoporphyrin + magnesium <-> ADP + 3 H+ + Phosphate + Magnesium protoporphyrin  (cytosol)

12. S-adenosyl-L-methionine_magnesium-protoporphyrin-IX O-methyltransferase, EC 2.1.1.11
   S-Adenosyl-L-methionine + Magnesium protoporphyrin -> S-Adenosyl-L-homocysteine + Magnesium protoporphyrin monomethyl ester  (cytosol)

13. magnesium-protoporphyrin-IX 13-monomethyl ester,NADPH_h2o oxidoreductase (hydroxylating)
   H2O + NADP+ + Magnesium protoporphyrin monomethyl ester -> H+ + NADPH + 13(1)-Hydroxy-magnesium-protoporphyrin IX 13-monomethyl ester  (cytosol)

14. magnesium-protoporphyrin-IX 13-monomethyl ester,NADPH_oxygen oxidoreductase (hydroxylating), EC 1.14.13.81
   H+ + O2 + NADPH + 13(1)-Hydroxy-magnesium-protoporphyrin IX 13-monomethyl ester -> 2 H2O + NADP+ + 13(1)-Oxo-magnesium-protoporphyrin IX 13-monomethyl ester  (cytosol)

15. magnesium-protoporphyrin-IX 13-monomethyl ester NADPH_oxygen oxidoreductase (hydroxylating), EC 1.14.13.81
   H+ + O2 + NADPH + 13(1)-Oxo-magnesium-protoporphyrin IX 13-monomethyl ester -> 2 H2O + NADP+ + Divinylprotochlorophyllide  (cytosol)

16. divinyl protochlorophyllide a 8-vinyl-reductase, EC 1.3.1.75
   H+ + NADPH + Divinylprotochlorophyllide -> NADP+ + Protochlorophyllide  (cytosol)

17. magnesium-protoporphyrin-IX 13-monomethyl ester,NADPH
   NADP+ + 13(1)-Oxo-magnesium-protoporphyrin IX 13-monomethyl ester -> H+ + NADPH + Divinylprotochlorophyllide  (cytosol)

18. magnesium-protoporphyrin-IX 13-monomethyl ester,NADPH
   NADP+ + 13(1)-Hydroxy-magnesium-protoporphyrin IX 13-monomethyl ester -> H+ + NADPH + 13(1)-Oxo-magnesium-protoporphyrin IX 13-monomethyl ester  (cytosol)

19. magnesium-protoporphyrin-IX 13-monomethyl ester,NADPH_oxygen oxidoreductase (hydroxylating), EC 1.14.13.81
   H+ + O2 + NADPH + Magnesium protoporphyrin monomethyl ester -> H2O + NADP+ + 13(1)-Hydroxy-magnesium-protoporphyrin IX 13-monomethyl ester  (cytosol)

Subsystem: Porphyrin and chlorophyll metabolism